# Cardiolipin Biosynthesis CL(a-13:0/i-16:0/i-18:0/i-14:0)[rac] (SMP0440107)

Organism: Homo sapiens
Category: Metabolite Pathway / Metabolic

## Summary
Cardiolipin (CL) is an important component of the inner mitochondrial membrane where it constitutes about 20% of the total lipid composition. It is essential for the optimal function of numerous enzymes that are involved in mitochondrial energy metabolism (Wikipedia). Cardiolipin biosynthesis occurs mainly in the mitochondria, but there also exists an alternative synthesis route for CDP-diacylglycerol that takes place in the endoplasmic reticulum. This second route may supplement this pathway. All membrane-localized enzymes are coloured dark green in the image. First, dihydroxyacetone phosphate (or glycerone phosphate) from glycolysis is used by the cytosolic enzyme glycerol-3-phosphate dehydrogenase [NAD(+)] to synthesize sn-glycerol 3-phosphate. Second, the mitochondrial outer membrane enzyme glycerol-3-phosphate acyltransferase esterifies an acyl-group to the sn-1 position of sn-glycerol 3-phosphate to form 1-acyl-sn-glycerol 3-phosphate (lysophosphatidic acid or LPA). Third, the enzyme 1-acyl-sn-glycerol-3-phosphate acyltransferase converts LPA into phosphatidic acid (PA or 1,2-diacyl-sn-glycerol 3-phosphate) by esterifying an acyl-group to the sn-2 position of the glycerol backbone. PA is then transferred to the inner mitochondrial membrane to continue cardiolipin synthesis. Fourth, magnesium-dependent phosphatidate cytidylyltransferase catalyzes the conversion of PA into CDP-diacylglycerol. Fifth, CDP-diacylglycerol--glycerol-3-phosphate 3-phosphatidyltransferase synthesizes phosphatidylglycerophosphate (PGP). Sixth, phosphatidylglycerophosphatase and protein-tyrosine phosphatase dephosphorylates PGP to form phosphatidylglycerol (PG). Last, cardiolipin synthase catalyzes the synthesis of cardiolipin by transferring a phosphatidyl group from a second CDP-diacylglycerol to PG. It requires a divalent metal cation cofactor.

## References
PMID 16678169, PMID 21173190, PMID 22409430, PMID 18238778, PMID 16460752, PMID 24549054, PMID 7772607, PMID 14702039, PMID 17974005